A KEGG organism pathway
Organism: Francisella sp. LA112445 (Prokaryotes > Bacteria > other Gammaproteobacteria > Francisella)
Projected from a reference pathway through KEGG orthologs, so not all of it need apply to this organism.

## Interactions and regulation (reference wiring, genes placed by orthology)
Key: -> activation, -| inhibition, => induced expression, =| repressed expression, --- binding, -+- dissociation, ..> indirect effect, -/- lost interaction, ... state change.
L-Noradrenaline/L-Adrenaline -> FIP56_09215 [qseC]
FIP56_09215 [qseC] -> FIP56_02505 [qseB] (phosphorylation)
Potassium cation -> FIP56_09805 [kdpD]
FIP56_09805 [kdpD] -> FIP56_09800 [kdpE] (phosphorylation)
FIP56_09800 [kdpE] => kdpA; kdpB; FIP56_09810 [kdpC]
L-Noradrenaline/L-Adrenaline is linked to FIP56_09215 [qseC] (relation type not given)

## Genes
FIP56_02075: phosphatase PAP2 family protein [K09474; EC 3.1.3.2]
FIP56_09215: HAMP domain-containing histidine kinase [K07645; EC 2.7.13.3]
FIP56_02505: response regulator transcription factor [K07666]
FIP56_09805: sensor histidine kinase KdpD [K07646; EC 2.7.13.3]
FIP56_09800: response regulator transcription factor [K07667]
kdpA (FIP56_09820): potassium-transporting ATPase subunit KdpA [K01546]
kdpB (FIP56_09815): potassium-transporting ATPase subunit KdpB [K01547; EC 7.2.2.6]
FIP56_09810: potassium-transporting ATPase subunit C [K01548]
dnaA (FIP56_00005): chromosomal replication initiator protein DnaA [K02313]
FIP56_05140: D-alanyl-D-alanine carboxypeptidase family protein [K07260; EC 3.4.17.14]
FIP56_02260: NAD-dependent malic enzyme [K00027; EC 1.1.1.38]
FIP56_00825: glutamine synthetase [K01915; EC 6.3.1.2]
dctA (FIP56_07155): C4-dicarboxylate transporter DctA [K11103]
FIP56_02090: prepilin-type N-terminal cleavage/methylation domain-containing protein [K02650]
FIP56_02095: prepilin-type N-terminal cleavage/methylation domain-containing protein [K02650]
FIP56_04955: prepilin-type N-terminal cleavage/methylation domain-containing protein [K02650]
FIP56_06525: prepilin-type N-terminal cleavage/methylation domain-containing protein [K02650]
FIP56_06595: pilin [K02650]
FIP56_06755: prepilin-type N-terminal cleavage/methylation domain-containing protein [K02650]
FIP56_07050: prepilin-type N-terminal cleavage/methylation domain-containing protein [K02650]
glsA (FIP56_00820): glutaminase A [K01425; EC 3.5.1.2]
FIP56_00930: cytochrome BD oxidase subunit I [K00425; EC 7.1.1.7]
FIP56_09225: cytochrome ubiquinol oxidase subunit I [K00425; EC 7.1.1.7]
cydB (FIP56_00925): cytochrome d ubiquinol oxidase subunit II [K00426; EC 7.1.1.7]
FIP56_09230: cytochrome d ubiquinol oxidase subunit II [K00426; EC 7.1.1.7]
FIP56_09700: hypothetical protein [K12340]
FIP56_04355: low molecular weight phosphotyrosine protein phosphatase [K25307; EC 3.1.3.48]
FIP56_02735: UDP-N-acetylglucosamine 2-epimerase (non-hydrolyzing) [K01791; EC 5.1.3.14]
wecC (FIP56_02740): UDP-N-acetyl-D-mannosamine dehydrogenase [K02472; EC 1.1.1.336]

This pathway is Two-component system - Francisella sp. LA112445.
KEGG pathway frl02020
Class: Environmental Information Processing > Signal transduction
